A KEGG organism pathway
Organism: Yersinia pestis CO92 (biovar Orientalis) (Prokaryotes > Bacteria > Enterobacteria > Yersinia) (part 9 of 9)
Projected from a reference pathway through KEGG orthologs, so not all of it need apply to this organism.

## Further reactions
- D-Ribose <=> D-Ribose 5-phosphate. ATP + D-Ribose <=> ADP + D-Ribose 5-phosphate (R01051, EC 2.7.1.15). Catalysed by ribokinase: rbsK (YPO0008), YPO3621.
- ADP-ribose <=> D-Ribose 5-phosphate. ADP-ribose + H2O <=> AMP + D-Ribose 5-phosphate (R01054, EC 3.6.1.13, 3.6.1.-). Catalysed by ADP-ribose diphosphatase: YPO0664; ADP compounds hydrolase: YPO0144.
- Butanal <=> Butanoyl-CoA. Butanal + CoA + NAD+ <=> Butanoyl-CoA + NADH + H+ (R01172, EC 1.2.1.10). Catalysed by acetaldehyde dehydrogenase / alcohol dehydrogenase: adhE.
- 5-Methylcytosine <=> Thymine. 5-Methylcytosine + H2O <=> Thymine + Ammonia (R01411, EC 3.5.4.1). Catalysed by cytosine/creatinine deaminase: codA.
- D-Xylose <=> D-Xylulose (R01432, EC 5.3.1.5). Catalysed by xylose isomerase: xylA.
- Cob(I)alamin <=> Cobamide coenzyme. ATP + Cob(I)alamin <=> Triphosphate + Cobamide coenzyme (R01492, EC 2.5.1.17). Catalysed by cob(I)alamin adenosyltransferase: btuR.
- Deoxycytidine <=> dCMP. dCMP + H2O <=> Deoxycytidine + Orthophosphate (R01664, EC 3.1.3.5, 3.1.3.89, 3.1.3.-). Catalysed by 5'-nucleotidase: nagD; 5'/3'-nucleotidase: surE; 5'-deoxynucleotidase: YPO2559; pyrimidine 5'-nucleotidase: YPO2295.
- Pyridoxal <=> Pyridoxamine. Pyridoxamine + H2O + Oxygen <=> Pyridoxal + Ammonia + Hydrogen peroxide (R01710, EC 1.4.3.5). Catalysed by pyridoxamine 5'-phosphate oxidase: pdxH.
- Pyridoxal <=> Pyridoxine. Pyridoxine + Oxygen <=> Pyridoxal + Hydrogen peroxide (R01711, EC 1.4.3.5). Catalysed by pyridoxamine 5'-phosphate oxidase: pdxH.
- (R)-S-Lactoylglutathione <=> (R)-Lactate. (R)-S-Lactoylglutathione + H2O <=> Glutathione + (R)-Lactate (R01736, EC 3.1.2.6). Catalysed by hydroxyacylglutathione hydrolase: gloB (YPO1079), YPO1409.
- 2-Keto-D-gluconic acid <=> D-Gluconic acid. D-Gluconic acid + NADP+ <=> 2-Keto-D-gluconic acid + NADPH + H+ (R01739, EC 1.1.1.215). Catalysed by glyoxylate/hydroxypyruvate/2-ketogluconate reductase: YPO4078.
- O-Acetyl-L-homoserine <=> L-Homoserine. Acetyl-CoA + L-Homoserine <=> CoA + O-Acetyl-L-homoserine (R01776, EC 2.3.1.31). Catalysed by homoserine O-succinyltransferase/O-acetyltransferase: metA.
- Mannitol <=> D-Mannitol 1-phosphate. D-Mannitol 1-phosphate + H2O <=> Mannitol + Orthophosphate (R02167, EC 3.1.3.22). Catalysed by mannitol-1-/sugar-/sorbitol-6-phosphatase: YPO2562; mannitol-1-/sugar-/sorbitol-6-/2-deoxyglucose-6-phosphatase: YPO2446.
- D-Mannitol 1-phosphate <=> D-Fructose 6-phosphate. D-Mannitol 1-phosphate + NAD+ <=> D-Fructose 6-phosphate + NADH + H+ (R00758, EC 1.1.1.17). Catalysed by mannitol-1-phosphate 5-dehydrogenase: mtlD (YPO4067).
- Arachidonate <=> Phosphatidylcholine. Phosphatidylcholine + H2O <=> 1-Acyl-sn-glycero-3-phosphocholine + Arachidonate (R01317, EC 3.1.1.4). Catalysed by phospholipase A1/A2: pldA.
- Nicotinamide-beta-riboside <=> Nicotinamide. Nicotinamide-beta-riboside + Orthophosphate <=> Nicotinamide + alpha-D-Ribose 1-phosphate (R02294, EC 2.4.2.1). Catalysed by purine-nucleoside phosphorylase: pndA; purine-nucleoside phosphorylase: b4384.
- Nicotinamide-beta-riboside <=> Nicotinamide D-ribonucleotide. Nicotinamide D-ribonucleotide + H2O <=> Nicotinamide-beta-riboside + Orthophosphate (R02323, EC 3.1.3.5). Catalysed by 5'-nucleotidase: nagD; 5'/3'-nucleotidase: surE.
- Nicotinamide D-ribonucleotide <=> NAD+. NAD+ + H2O <=> AMP + Nicotinamide D-ribonucleotide (R00103, EC 3.6.1.22, 3.6.1.9). Catalysed by NAD+ diphosphatase: YPO3736; nucleoside triphosphate diphosphatase: YPO3378.
- Nicotinamide D-ribonucleotide <=> NAD+. ATP + Nicotinamide D-ribonucleotide <=> Diphosphate + NAD+ (R00137, EC 2.7.7.1, 2.7.7.18). Catalysed by nicotinate-nucleotide adenylyltransferase: nadD; HTH-type transcriptional regulator, transcriptional repressor of NAD biosynthesis genes: b4390.
- Nicotinamide D-ribonucleotide <=> Nicotinate D-ribonucleotide. Nicotinamide D-ribonucleotide + H2O <=> Nicotinate D-ribonucleotide + Ammonia (R02322, EC 3.5.1.42). Catalysed by nicotinamide-nucleotide amidase: YPO3308.
- Nicotinamide-beta-riboside <=> Nicotinamide D-ribonucleotide. ATP + Nicotinamide-beta-riboside <=> ADP + Nicotinamide D-ribonucleotide (R02324, EC 2.7.1.22). Catalysed by HTH-type transcriptional regulator, transcriptional repressor of NAD biosynthesis genes: b4390.
- L-Rhamnose <=> L-Rhamnulose (R02437, EC 5.3.1.14). Catalysed by L-rhamnose isomerase: b3903 (YPO0329).
- L-Rhamnulose <=> L-Rhamnulose 1-phosphate. ATP + L-Rhamnulose <=> ADP + L-Rhamnulose 1-phosphate (R03014, EC 2.7.1.5). Catalysed by rhamnulokinase: b3904.
- L-Rhamnulose 1-phosphate <=> Glycerone phosphate. L-Rhamnulose 1-phosphate <=> Glycerone phosphate + (S)-Lactaldehyde (R02263, EC 4.1.2.19). Catalysed by rhamnulose-1-phosphate aldolase: b3902.
- 2,4-Diketo-3-deoxy-L-fuconate <=> (S)-Lactate. 2,4-Diketo-3-deoxy-L-fuconate + H2O <=> (S)-Lactate + Pyruvate (R10691, EC 3.7.1.26). Catalysed by 2,4-didehydro-3-deoxy-L-rhamnonate hydrolase: YPO1566.
- Deoxycytidine <=> Deoxyuridine. Deoxycytidine + H2O <=> Deoxyuridine + Ammonia (R02485, EC 3.5.4.5). Catalysed by cytidine deaminase: cdd.
- Deoxyuridine <=> dUMP. ATP + Deoxyuridine <=> ADP + dUMP (R02099, EC 2.7.1.21). Catalysed by thymidine kinase: tdk.
- Deoxyuridine <=> dUMP. dUMP + H2O <=> Deoxyuridine + Orthophosphate (R02102, EC 3.1.3.5, 3.1.3.89, 3.1.3.-). Catalysed by 5'-nucleotidase: nagD; 5'/3'-nucleotidase: surE; 5'-deoxynucleotidase: YPO2559; pyrimidine 5'-nucleotidase: YPO2295.
- Deoxyuridine <=> Uracil. Deoxyuridine + Orthophosphate <=> Uracil + 2-Deoxy-D-ribose 1-phosphate (R02484, EC 2.4.2.3, 2.4.2.1). Catalysed by uridine phosphorylase: udp; purine-nucleoside phosphorylase: pndA; purine-nucleoside phosphorylase: b4384.
- (R)-S-Lactoylglutathione <=> Methylglyoxal. (R)-S-Lactoylglutathione <=> Glutathione + Methylglyoxal (R02530, EC 4.4.1.5). Catalysed by lactoylglutathione lyase: gloA (YPO2381).
- Mannitol <=> D-Mannitol 1-phosphate. Protein N(pi)-phospho-L-histidine + Mannitol <=> Protein histidine + D-Mannitol 1-phosphate (R02704, EC 2.7.1.197). Catalysed by mannitol PTS system EIIA component: mtlA (YPO4068).
- beta-D-Fructose 6-phosphate <=> alpha-D-Glucose 6-phosphate. alpha-D-Glucose 6-phosphate <=> beta-D-Fructose 6-phosphate (R02740, EC 5.3.1.9). Catalysed by glucose-6-phosphate isomerase: pgi.
- 2-Deoxy-D-ribose 1-phosphate <=> 2-Deoxy-D-ribose 5-phosphate (R02749, EC 5.4.2.7). Catalysed by phosphopentomutase: b4383.
- 2-Deoxy-D-ribose 5-phosphate <=> D-Glyceraldehyde 3-phosphate. 2-Deoxy-D-ribose 5-phosphate <=> D-Glyceraldehyde 3-phosphate + Acetaldehyde (R01066, EC 4.1.2.4). Catalysed by deoxyribose-phosphate aldolase: deoC (YPO0436), deoC (YPO1323), YPO3622.
- 2-Deoxy-D-ribose 5-phosphate <=> Deoxyribose. 2-Deoxy-D-ribose 5-phosphate + ADP <=> Deoxyribose + ATP (R02750, EC 2.7.1.15). Catalysed by ribokinase: rbsK, YPO3621.
- 3-Oxoacyl-[acyl-carrier protein] <=> (3R)-3-Hydroxyacyl-[acyl-carrier protein]. (3R)-3-Hydroxyacyl-[acyl-carrier protein] + NADP+ <=> 3-Oxoacyl-[acyl-carrier protein] + NADPH + H+ (R02767, EC 1.1.1.100). Catalysed by 3-oxoacyl-[acyl-carrier protein] reductase: YPO1456, fabG.
- (3R)-3-Hydroxyacyl-[acyl-carrier protein] <=> trans-2,3-Dehydroacyl-[acyl-carrier protein]. (3R)-3-Hydroxyacyl-[acyl-carrier protein] <=> trans-2,3-Dehydroacyl-[acyl-carrier protein] + H2O (R10208, EC 4.2.1.59). Catalysed by 3-hydroxyacyl-[acyl-carrier protein] dehydratase / trans-2-decenoyl-[acyl-carrier protein] isomerase: fabA; 3-hydroxyacyl-[acyl-carrier-protein] dehydratase: fabZ, YPO1454.
- UDP-N-acetylmuramoyl-L-alanine <=> UDP-N-acetylmuramoyl-L-alanyl-D-glutamate. ATP + UDP-N-acetylmuramoyl-L-alanine + D-Glutamate <=> ADP + Orthophosphate + UDP-N-acetylmuramoyl-L-alanyl-D-glutamate (R02783, EC 6.3.2.9). Catalysed by UDP-N-acetylmuramoylalanine--D-glutamate ligase: murD (YPO0553).
- UDP-N-acetylmuramoyl-L-alanyl-gamma-D-glutamyl-L-lysine <=> UDPMurNAc(oyl-L-Ala-D-gamma-Glu-L-Lys-D-Ala-D-Ala). ATP + UDP-N-acetylmuramoyl-L-alanyl-gamma-D-glutamyl-L-lysine + D-Alanyl-D-alanine <=> ADP + Orthophosphate + UDPMurNAc(oyl-L-Ala-D-gamma-Glu-L-Lys-D-Ala-D-Ala) (R04573, EC 6.3.2.10). Catalysed by UDP-N-acetylmuramoyl-tripeptide--D-alanyl-D-alanine ligase: mra.
- UDPMurNAc(oyl-L-Ala-D-gamma-Glu-L-Lys-D-Ala-D-Ala) <=> MurAc(oyl-L-Ala-D-gamma-Glu-L-Lys-D-Ala-D-Ala)-diphospho-undecaprenol. UDPMurNAc(oyl-L-Ala-D-gamma-Glu-L-Lys-D-Ala-D-Ala) + di-trans,poly-cis-Undecaprenyl phosphate <=> UMP + MurAc(oyl-L-Ala-D-gamma-Glu-L-Lys-D-Ala-D-Ala)-diphospho-undecaprenol (R05629, EC 2.7.8.13). Catalysed by phospho-N-acetylmuramoyl-pentapeptide-transferase: mraY.
- MurAc(oyl-L-Ala-D-gamma-Glu-L-Lys-D-Ala-D-Ala)-diphospho-undecaprenol <=> Undecaprenyl-diphospho-N-acetylmuramoyl-(N-acetylglucosamine)-L-alanyl-gamma-D-glutamyl-L-lysyl-D-alanyl-D-alanine. MurAc(oyl-L-Ala-D-gamma-Glu-L-Lys-D-Ala-D-Ala)-diphospho-undecaprenol + UDP-N-acetyl-alpha-D-glucosamine <=> Undecaprenyl-diphospho-N-acetylmuramoyl-(N-acetylglucosamine)-L-alanyl-gamma-D-glutamyl-L-lysyl-D-alanyl-D-alanine + UDP (R05662, EC 2.4.1.227). Catalysed by UDP-N-acetylglucosamine--N-acetylmuramyl-(pentapeptide) pyrophosphoryl-undecaprenol N-acetylglucosamine transferase: murG.
- XTP <=> Xanthosine 5'-phosphate. XTP + H2O <=> Xanthosine 5'-phosphate + Diphosphate (R02720, EC 3.6.1.66). Catalysed by XTP/dITP diphosphohydrolase: YPO0945.
- Pantetheine <=> Pantetheine 4'-phosphate. ATP + Pantetheine <=> ADP + Pantetheine 4'-phosphate (R02971, EC 2.7.1.33). Catalysed by type I pantothenate kinase: coaA.
- UDP-N-acetylmuramoyl-L-alanine <=> UDP-N-acetylmuramate. ATP + UDP-N-acetylmuramate + L-Alanine <=> ADP + Orthophosphate + UDP-N-acetylmuramoyl-L-alanine (R03193, EC 6.3.2.8). Catalysed by UDP-N-acetylmuramate--alanine ligase: murC (YPO0556).
- 3-Hydroxyphenylacetate <=> 3,4-Dihydroxyphenylacetate. 3-Hydroxyphenylacetate + Oxygen + NADH + H+ <=> 3,4-Dihydroxyphenylacetate + NAD+ + H2O (R03299, EC 1.14.14.9). Catalysed by 4-hydroxyphenylacetate 3-monooxygenase: hpaB; flavin reductase (NADH): hpaC.
- 2-Carboxy-2,5-dihydro-5-oxofuran-2-acetate <=> 2-Oxo-2,3-dihydrofuran-5-acetate. 2-Carboxy-2,5-dihydro-5-oxofuran-2-acetate <=> 2-Oxo-2,3-dihydrofuran-5-acetate + CO2 (R03470, EC 4.1.1.44). Catalysed by 4-carboxymuconolactone decarboxylase: YPO1999, YPO3649.
- 2',3'-Cyclic AMP <=> 3'-AMP. 2',3'-Cyclic AMP + H2O <=> 3'-AMP (R03537, EC 3.1.4.16). Catalysed by 2',3'-cyclic-nucleotide 2'-phosphodiesterase / 3'-nucleotidase: cpdB (YPO3530).
- 3'-AMP <=> Adenosine. 3'-AMP + H2O <=> Adenosine + Orthophosphate (R01562, EC 3.1.3.6). Catalysed by 2',3'-cyclic-nucleotide 2'-phosphodiesterase / 3'-nucleotidase: cpdB; 5'/3'-nucleotidase: surE.
- 2',3'-Cyclic UMP <=> 3'-UMP. 2',3'-Cyclic UMP + H2O <=> 3'-UMP (R03538, EC 3.1.4.16). Catalysed by 2',3'-cyclic-nucleotide 2'-phosphodiesterase / 3'-nucleotidase: cpdB.
- 3'-UMP <=> Uridine. 3'-UMP + H2O <=> Uridine + Orthophosphate (R01877, EC 3.1.3.6). Catalysed by 2',3'-cyclic-nucleotide 2'-phosphodiesterase / 3'-nucleotidase: cpdB; 5'/3'-nucleotidase: surE.
- Carbamate <=> Carbamoyl phosphate. ATP + Carbamate <=> ADP + Carbamoyl phosphate (R01395, EC 6.3.5.5). Catalysed by carbamoyl-phosphate synthase large subunit: b0033; carbamoyl-phosphate synthase small subunit: b0032.
- D-Allose 6-phosphate <=> D-Allulose 6-phosphate (R09030, EC 5.3.1.6). Catalysed by ribose 5-phosphate isomerase B: rpiB.
- L-Selenocysteine <=> L-Alanine + Hydrogen selenide. L-Selenocysteine + Reduced acceptor <=> Hydrogen selenide + L-Alanine + Acceptor (R03599, EC 4.4.1.16). Catalysed by cysteine desulfurase / selenocysteine lyase: YPO2400.
- Hydrogen selenide <=> Selenophosphoric acid. ATP + Hydrogen selenide + H2O <=> AMP + Selenophosphoric acid + Orthophosphate (R03595, EC 2.7.9.3). Catalysed by selenide, water dikinase: fdhB (YPO2164).
- Selenophosphoric acid <=> L-Selenocysteinyl-tRNA(Sec). L-Seryl-tRNA(Sec) + Selenophosphoric acid <=> L-Selenocysteinyl-tRNA(Sec) + Orthophosphate (R08219, EC 2.9.1.1). Catalysed by L-seryl-tRNA(Ser) seleniumtransferase: fdhA (YPO4054).
- Linoleate <=> Phosphatidylcholine. Phosphatidylcholine + H2O <=> 1-Acyl-sn-glycero-3-phosphocholine + Linoleate (R07064, EC 3.1.1.4). Catalysed by phospholipase A1/A2: pldA.
- Glutaminyl-tRNA <=> L-Glutamine. ATP + L-Glutamine + tRNA(Gln) <=> AMP + Diphosphate + Glutaminyl-tRNA (R03652, EC 6.1.1.18). Catalysed by glutaminyl-tRNA synthetase: glnS (YPO2630).
- 2-Dehydro-3-deoxy-L-fuconate <=> L-Fuconate. L-Fuconate <=> 2-Dehydro-3-deoxy-L-fuconate + H2O (R03688, EC 4.2.1.68). Catalysed by L-fuconate dehydratase: YPO1567.
- Phylloquinone <=> Phylloquinol. Phylloquinone + NADH + H+ <=> Phylloquinol + NAD+ (R03816, EC 1.6.5.2). Catalysed by NAD(P)H dehydrogenase (quinone): wrbA; NAD(P)H dehydrogenase (quinone): YPO1645.
- 2',3'-Cyclic CMP <=> 3'-CMP. 2',3'-Cyclic CMP + H2O <=> 3'-CMP (R03929, EC 3.1.4.16). Catalysed by 2',3'-cyclic-nucleotide 2'-phosphodiesterase / 3'-nucleotidase: cpdB.
- 3'-CMP <=> Cytidine. 3'-CMP + H2O <=> Cytidine + Orthophosphate (R02370, EC 3.1.3.6). Catalysed by 2',3'-cyclic-nucleotide 2'-phosphodiesterase / 3'-nucleotidase: cpdB; 5'/3'-nucleotidase: surE.
- 3-Hydroxyisovaleryl-CoA <=> 3-Methylcrotonyl-CoA. 3-Hydroxyisovaleryl-CoA <=> 3-Methylcrotonyl-CoA + H2O (R04137, EC 4.2.1.17). Catalysed by 3-hydroxyacyl-CoA dehydrogenase / enoyl-CoA hydratase / 3-hydroxybutyryl-CoA epimerase: faoA; 3-hydroxyacyl-CoA dehydrogenase / enoyl-CoA hydratase / 3-hydroxybutyryl-CoA epimerase / enoyl-CoA isomerase: fadB.
- alpha-D-Galactosyl-(1->4)-beta-D-galactosyl-(1->4)-beta-D-glucosyl-(1<->1)-ceramide <=> Lactosylceramide. alpha-D-Galactosyl-(1->4)-beta-D-galactosyl-(1->4)-beta-D-glucosyl-(1<->1)-ceramide + H2O <=> D-Galactose + Lactosylceramide (R03618, EC 3.2.1.22). Catalysed by alpha-galactosidase: rafA.
- (2S,3S)-3-Hydroxy-2-methylbutanoyl-CoA <=> 2-Methylacetoacetyl-CoA. (2S,3S)-3-Hydroxy-2-methylbutanoyl-CoA + NAD+ <=> 2-Methylacetoacetyl-CoA + NADH + H+ (R04203, EC 1.1.1.35). Catalysed by 3-hydroxyacyl-CoA dehydrogenase / enoyl-CoA hydratase / 3-hydroxybutyryl-CoA epimerase: faoA; 3-hydroxyacyl-CoA dehydrogenase / enoyl-CoA hydratase / 3-hydroxybutyryl-CoA epimerase / enoyl-CoA isomerase: fadB.
- (2S,3S)-3-Hydroxy-2-methylbutanoyl-CoA <=> 2-Methylbut-2-enoyl-CoA. (2S,3S)-3-Hydroxy-2-methylbutanoyl-CoA <=> 2-Methylbut-2-enoyl-CoA + H2O (R04204, EC 4.2.1.17). Catalysed by 3-hydroxyacyl-CoA dehydrogenase / enoyl-CoA hydratase / 3-hydroxybutyryl-CoA epimerase: faoA; 3-hydroxyacyl-CoA dehydrogenase / enoyl-CoA hydratase / 3-hydroxybutyryl-CoA epimerase / enoyl-CoA isomerase: fadB.
- 4-Carboxy-4-hydroxy-2-oxoadipate <=> (1E)-4-Oxobut-1-ene-1,2,4-tricarboxylate. 4-Carboxy-4-hydroxy-2-oxoadipate <=> (1E)-4-Oxobut-1-ene-1,2,4-tricarboxylate + H2O (R04478, EC 4.2.1.83). Catalysed by 4-oxalomesaconate hydratase: YPO0083.
- 5-Hydroxykynurenamine <=> 5-Hydroxykynurenine. 5-Hydroxykynurenamine + CO2 <=> 5-Hydroxykynurenine (R04909, EC 4.1.1.28). Catalysed by aromatic-L-amino-acid/L-tryptophan decarboxylase: YPO1193.
- L-Selenocystathionine <=> Selenohomocysteine. L-Selenocystathionine + H2O <=> Selenohomocysteine + Ammonia + Pyruvate (R04941, EC 4.4.1.13). Catalysed by cysteine-S-conjugate beta-lyase: metC; cysteine-S-conjugate beta-lyase: YPO3006.
- Selenohomocysteine <=> L-Selenomethionine. Selenohomocysteine + 5-Methyltetrahydropteroyltri-L-glutamate <=> L-Selenomethionine + Tetrahydropteroyltri-L-glutamate (R09365, EC 2.1.1.13, 2.1.1.14). Catalysed by 5-methyltetrahydrofolate--homocysteine methyltransferase: metH; 5-methyltetrahydropteroyltriglutamate--homocysteine methyltransferase: metE.
- L-Selenomethionine <=> Selenomethionyl-tRNA(Met). ATP + L-Selenomethionine + tRNA(Met) <=> AMP + Diphosphate + Selenomethionyl-tRNA(Met) (R04773, EC 6.1.1.10). Catalysed by methionyl-tRNA synthetase: metG (YPO1522).
- 2',3'-Cyclic GMP <=> Guanosine 3'-phosphate. 2',3'-Cyclic GMP + H2O <=> Guanosine 3'-phosphate (R05135, EC 3.1.4.16). Catalysed by 2',3'-cyclic-nucleotide 2'-phosphodiesterase / 3'-nucleotidase: cpdB.
- Guanosine 3'-phosphate <=> Guanosine. Guanosine 3'-phosphate + H2O <=> Guanosine + Orthophosphate (R02148, EC 3.1.3.6). Catalysed by 2',3'-cyclic-nucleotide 2'-phosphodiesterase / 3'-nucleotidase: cpdB; 5'/3'-nucleotidase: surE.
- trans-3-Chloroallyl aldehyde <=> trans-3-Chloro-2-propene-1-ol. trans-3-Chloro-2-propene-1-ol + NAD+ <=> trans-3-Chloroallyl aldehyde + NADH + H+ (R05233, EC 1.1.1.1). Catalysed by S-(hydroxymethyl)glutathione dehydrogenase / alcohol dehydrogenase: YPO1502; acetaldehyde dehydrogenase / alcohol dehydrogenase: adhE.
- cis-3-Chloroallyl aldehyde <=> cis-3-Chloro-2-propene-1-ol. cis-3-Chloro-2-propene-1-ol + NAD+ <=> cis-3-Chloroallyl aldehyde + NADH + H+ (R05234, EC 1.1.1.1). Catalysed by S-(hydroxymethyl)glutathione dehydrogenase / alcohol dehydrogenase: YPO1502; acetaldehyde dehydrogenase / alcohol dehydrogenase: adhE.
- cis-2-Chloro-4-carboxymethylenebut-2-en-1,4-olide <=> 2-Chloromaleylacetate. cis-2-Chloro-4-carboxymethylenebut-2-en-1,4-olide + H2O <=> 2-Chloromaleylacetate (R05511, EC 3.1.1.45). Catalysed by carboxymethylenebutenolidase: YPO3787.
- D-Arabitol <=> D-Xylulose. D-Arabitol + NAD+ <=> D-Xylulose + NADH + H+ (R05604, EC 1.1.1.11). Catalysed by D-arabinitol 4-dehydrogenase: dalD.
- Reduced riboflavin <=> Riboflavin. Reduced riboflavin + NADP+ <=> Riboflavin + NADPH + H+ (R05707, EC 1.5.1.41). Catalysed by NAD(P)H-flavin reductase: fadI.
- L-Allothreonine <=> Glycine. L-Allothreonine <=> Glycine + Acetaldehyde (R06171, EC 4.1.2.48). Catalysed by threonine aldolase: ltaA.
- (R,R)-Tartaric acid <=> 2-Hydroxy-3-oxosuccinate. (R,R)-Tartaric acid + NAD+ <=> 2-Hydroxy-3-oxosuccinate + NADH + H+ (R06180, EC 1.1.1.93). Catalysed by tartrate dehydrogenase/decarboxylase / D-malate dehydrogenase: YPO2496.
- 1-(1-Alkenyl)-sn-glycero-3-phosphoethanolamine <=> O-1-Alk-1-enyl-2-acyl-sn-glycero-3-phosphoethanolamine. O-1-Alk-1-enyl-2-acyl-sn-glycero-3-phosphoethanolamine + H2O <=> 1-(1-Alkenyl)-sn-glycero-3-phosphoethanolamine + Carboxylate (R07379, EC 3.1.1.4). Catalysed by phospholipase A1/A2: pldA.
- (R)-Lipoate <=> Lipoyl-AMP. ATP + (R)-Lipoate <=> Diphosphate + Lipoyl-AMP (R07770, EC 6.3.1.20). Catalysed by lipoate---protein ligase: lplA.
- 4-Fluoromuconolactone <=> 2-Maleylacetate. 4-Fluoromuconolactone + H2O <=> 2-Maleylacetate + Hydrofluoric acid (R08121, EC 3.1.1.45). Catalysed by carboxymethylenebutenolidase: YPO3787.
- N-Acetyl-D-galactosamine <=> N-Acetyl-D-galactosamine 6-phosphate. N-Acetyl-D-galactosamine + Protein N(pi)-phospho-L-histidine <=> N-Acetyl-D-galactosamine 6-phosphate + Protein histidine (R08366, EC 2.7.1.-). Catalysed by N-acetylgalactosamine PTS system EIIA component: YPO0837; N-acetylgalactosamine PTS system EIIB component: manX (YPO0834); N-acetylgalactosamine PTS system EIIC component: YPO0835; N-acetylgalactosamine PTS system EIID component: YPO0836.
- N-Acetyl-D-galactosamine 6-phosphate <=> D-Galactosamine 6-phosphate. N-Acetyl-D-galactosamine 6-phosphate + H2O <=> D-Galactosamine 6-phosphate + Acetate (R05168, EC 3.5.1.-). Catalysed by N-acetylgalactosamine-6-phosphate deacetylase: YPO0838.
- D-Galactosamine <=> D-Galactosamine 6-phosphate. D-Galactosamine + Protein N(pi)-phospho-L-histidine <=> D-Galactosamine 6-phosphate + Protein histidine (R08367, EC 2.7.1.-). Catalysed by N-acetylgalactosamine PTS system EIIA component: YPO0837.
- FADH2 <=> FAD. FADH2 + NAD+ <=> FAD + NADH + H+ (R09748, EC 1.5.1.36). Catalysed by flavin reductase (NADH): hpaC.
- Reduced riboflavin <=> Riboflavin. Reduced riboflavin + NAD+ <=> Riboflavin + NADH + H+ (R09750, EC 1.5.1.36, 1.5.1.41). Catalysed by flavin reductase (NADH): hpaC; NAD(P)H-flavin reductase: fadI.
- Linamarin <=> Acetone cyanohydrin. Linamarin + H2O <=> Acetone cyanohydrin + beta-D-Glucose (R10040, EC 3.2.1.21). Catalysed by beta-glucosidase: YPO0616, bglB.
- Biotin sulfoxide <=> Biotin. Biotin sulfoxide + NADPH + H+ <=> Biotin + NADP+ + H2O (R10127, EC 1.-.-.-). Catalysed by biotin/methionine sulfoxide reductase: bisC (YPO0794).
- 2-Dehydro-3-deoxy-L-fuconate <=> 2,4-Diketo-3-deoxy-L-fuconate. 2-Dehydro-3-deoxy-L-fuconate + NAD+ <=> 2,4-Diketo-3-deoxy-L-fuconate + NADH + H+ (R10690, EC 1.1.1.434). Catalysed by 2-dehydro-3-deoxy-L-fuconate 4-dehydrogenase: YPO1565.
- (S)-2-Aminobutanoate <=> 2-Oxobutanoate. (S)-2-Aminobutanoate + 2-Oxoglutarate <=> 2-Oxobutanoate + L-Glutamate (R10991, EC 2.6.1.42). Catalysed by branched-chain amino acid aminotransferase: ilvE.
- (S)-2-Aminobutanoate <=> gamma-L-Glutamyl-L-2-aminobutyrate. ATP + L-Glutamate + (S)-2-Aminobutanoate <=> ADP + Orthophosphate + gamma-L-Glutamyl-L-2-aminobutyrate (R10993, EC 6.3.2.2). Catalysed by glutamate---cysteine ligase: b2688.
- gamma-L-Glutamyl-L-2-aminobutyrate <=> Ophthalmate. ATP + gamma-L-Glutamyl-L-2-aminobutyrate + Glycine <=> ADP + Orthophosphate + Ophthalmate (R10994, EC 6.3.2.3). Catalysed by glutathione synthase: gsh-II.
- (R)-Lipoate <=> Enzyme N6-(lipoyl)lysine. ATP + (R)-Lipoate + [Lipoyl-carrier protein]-L-lysine <=> Protein N6-(lipoyl)lysine + AMP + Diphosphate (R11143, EC 6.3.1.20). Catalysed by lipoate---protein ligase: lplA.
- Acyl-[acyl-carrier protein] <=> Acyl phosphate. Acyl-[acyl-carrier protein] + Orthophosphate <=> Acyl phosphate + Acyl-carrier protein (R12240, EC 2.3.1.274). Catalysed by phosphate acyltransferase: plsX (YPO1596).
- (R)-Lipoate <=> Lipoylprotein. ATP + (R)-Lipoate + Glycine cleavage system H <=> Lipoylprotein + AMP + Diphosphate (R12433, EC 6.3.1.20). Catalysed by lipoate---protein ligase: lplA.
- Dihydrolipoate <=> Dihydrolipoyl-AMP. ATP + Dihydrolipoate <=> Dihydrolipoyl-AMP + Diphosphate (R12434). Catalysed by lipoate---protein ligase: lplA.
- Daidzin <=> Daidzein. Daidzin + H2O <=> Daidzein + beta-D-Glucose (R13051, EC 3.2.1.21). Catalysed by beta-glucosidase: YPO0616, bglB.
- Acyl-[acyl-carrier protein] + Malonyl-[acyl-carrier protein] <=> 3-Oxoacyl-[acyl-carrier protein] + CO2 + Acyl-carrier protein (R02768, EC 2.3.1.179, 2.3.1.41). Catalysed by 3-oxoacyl-[acyl-carrier-protein] synthase I: YPO1455, fabB; 3-oxoacyl-[acyl-carrier-protein] synthase II: fabF.

## Other genes on the map
- atpB (YPO4127): ATP synthase subunit B protein [K02108]
- atpF (YPO4125): ATP synthase subunit B protein [K02109]
- atpE (YPO4126): ATP synthase subunit C protein [K02110]
- atpA (YPO4123): ATP synthase alpha subunit protein [K02111; EC 7.1.2.2, 7.2.2.1]
- atpD (YPO4121): ATP synthase beta subunit protein [K02112; EC 7.1.2.2, 7.2.2.1]
- atpH (YPO4124): ATP synthase delta subunit protein [K02113]
- atpC (YPO4120): ATP synthase epsilon subunit protein [K02114]
- atpG (YPO4122): ATP synthase gamma subunit protein [K02115]
- cyoC (YPO3166): cytochrome O ubiquinol oxidase subunit III [K02299]
- cyoD (YPO3167): cytochrome O ubiquinol oxidase subunit CyoD [K02300]
- glmD (YPO2627): putative glucosamine-6-phosphate isomerase [K02564; EC 3.5.99.6]
- rfa-2 (YPO0056): lipopolysaccharide heptosyltransferase-1 [K02841; EC 2.4.99.23]
- rfaF (YPO0057): ADP-heptose--LPS heptosyltransferase II [K02843; EC 2.4.99.24]
- YPO0416: putative lipopolysaccharide core biosynthesis protein [K02849; EC 2.4.99.25]
- ftsI (YPO0549): penicillin-binding protein 3 [K03587; EC 3.4.16.4]
- mtgA (YPO3552): monofunctional biosynthetic peptidoglycan transglycosylase [K03814; EC 2.4.99.28]
- ndh (YPO1617): NADH dehydrogenase [K03885; EC 1.6.5.9]
- b0149 (YPO3393): penicillin-binding protein 1B [K05365; EC 2.4.99.28, 3.4.16.4]
- b3396 (YPO0145): penicillin-binding protein [K05366; EC 2.4.99.28, 3.4.16.4]
- mrdA (YPO2604): penicillin-binding protein 2 [K05515; EC 3.4.16.4]
- dacC (YPO1320): D-alanyl-D-alanine carboxypeptidase [K07258; EC 3.4.16.4]
- dacA (YPO2601): putative penicillin-binding protein 5 [K07258; EC 3.4.16.4]
- dacB (YPO3506): penicillin-binding protein 4 precursor [K07259; EC 3.4.16.4, 3.4.21.-]
- YPO3477: putative lipid carrier protein [K24843]

This pathway is Metabolic pathways - Yersinia pestis CO92 (biovar Orientalis).
KEGG pathway ype01100

## Modules complete in this genome
- Valine/isoleucine biosynthesis, pyruvate => valine / 2-oxobutanoate => isoleucine (M00019)
- Serine biosynthesis, glycerate-3P => serine (M00020)
- Cysteine biosynthesis, serine => cysteine (M00021)
- Shikimate pathway, phosphoenolpyruvate + erythrose-4P => chorismate (M00022)
- Tryptophan biosynthesis, chorismate => tryptophan (M00023)
- Phenylalanine biosynthesis, chorismate => phenylpyruvate => phenylalanine (M00024)
- Tyrosine biosynthesis, chorismate => HPP => tyrosine (M00025)
- Riboflavin biosynthesis, plants and bacteria, GTP => riboflavin/FMN/FAD (M00125)
- Tetrahydrofolate biosynthesis, GTP => THF (M00126)
- Fumarate reductase, prokaryotes (M00150)
- Histidine biosynthesis, PRPP => histidine (M00026)
- De novo purine biosynthesis, PRPP + glutamine => IMP (M00048)
- Adenine ribonucleotide biosynthesis, IMP => ADP,ATP (M00049)
- Guanine ribonucleotide biosynthesis, IMP => GDP,GTP (M00050)
- De novo pyrimidine biosynthesis, glutamine (+ PRPP) => UMP (M00051)
- Pyrimidine ribonucleotide biosynthesis, UMP => UDP/UTP,CDP/CTP (M00052)
- Deoxyribonucleotide biosynthesis, ADP/GDP/CDP/UDP => dATP/dGTP/dCTP/dUTP (M00053)
- beta-Oxidation, acyl-CoA synthesis (M00086)
- Glucuronate degradation, glucuronate => pyruvate + glyceraldehyde-3P (M00061)
- CMP-KDO biosynthesis, ribulose-5P => CMP-KDO (M00063)
- ADP-LDmanHep biosynthesis, sedoheptulose-7P => ADP-LDmanHep (M00064)
- Histidine degradation, histidine => N-formiminoglutamate => glutamate (M00045)
- NADH:quinone oxidoreductase, prokaryotes (M00144)
- Succinate dehydrogenase, prokaryotes (M00149)
- Citrate cycle, first carbon oxidation, oxaloacetate => 2-oxoglutarate (M00010)
- Citrate cycle, second carbon oxidation, 2-oxoglutarate => oxaloacetate (M00011)
- Glyoxylate cycle (M00012)
- Glycolysis, core module involving three-carbon compounds (M00002)
- Gluconeogenesis, oxaloacetate => fructose-6P (M00003)
- Pentose phosphate pathway (Pentose phosphate cycle) (M00004)
- PRPP biosynthesis, ribose-5P => PRPP (M00005)
- Pentose phosphate pathway, oxidative phase, glucose-6P => ribulose-5P (M00006)
- Glycolysis (Embden-Meyerhof pathway), glucose => pyruvate (M00001)
- NAD biosynthesis, aspartate => quinolinate => NAD (M00115)
- Menaquinone biosynthesis, chorismate (+ polyprenyl-PP) => menaquinol (M00116)
- Ubiquinone biosynthesis, prokaryotes, chorismate (+ polyprenyl-PP) => ubiquinol (M00117)
- Glutathione biosynthesis, glutamate => glutathione (M00118)
- Pantothenate biosynthesis, valine/L-aspartate => pantothenate (M00119)
- Pentose phosphate pathway, non-oxidative phase, fructose-6P => ribose-5P (M00007)
- Entner-Doudoroff pathway, glucose-6P => glyceraldehyde-3P + pyruvate (M00008)
- Citrate cycle (TCA cycle, Krebs cycle) (M00009)
- Proline biosynthesis, glutamate => proline (M00015)
- Threonine biosynthesis, aspartate => homoserine => threonine (M00018)
- Coenzyme A biosynthesis, pantothenate => CoA (M00120)
- Heme biosynthesis, plants and bacteria, glutamate => heme (M00121)
- Biotin biosynthesis, pimeloyl-ACP/CoA => biotin (M00123)
- Pyridoxal phosphate biosynthesis, erythrose-4P => pyridoxal-P (M00124)
- UDP-Glc biosynthesis, Glc => UDP-Glc (M00549)
- Betaine biosynthesis, choline => betaine (M00555)
- Glycine cleavage system (M00621)
- Und-P-alpha-L-Ara4N biosynthesis, UDP-Glc => UDP-L-Ara4FN => Und-P-alpha-L-Ara4N (M00761)
- Cytochrome o ubiquinol oxidase (M00417)
- UDP-Gal biosynthesis, Gal => UDP-Gal (M00554)
- Dissimilatory nitrate reduction, nitrate => ammonia (M00530)
- Isoleucine biosynthesis, threonine => 2-oxobutanoate => isoleucine (M00570)
- Galacturonate degradation, bacteria, galacturonate => pyruvate + glyceraldehyde-3P (M00631)
- F-type ATPase, prokaryotes and chloroplasts (M00157)
- Phosphate acetyltransferase-acetate kinase pathway, acetyl-CoA => acetate (M00579)
- Leucine biosynthesis, 2-oxoisovalerate => 2-oxoisocaproate (M00432)
- Fatty acid biosynthesis, initiation (M00082)
- Fatty acid biosynthesis, elongation (M00083)
- CAM (Crassulacean acid metabolism), dark (M00168)
- Pyruvate oxidation, pyruvate => acetyl-CoA (M00307)
- beta-Oxidation (M00087)
- Phosphatidylethanolamine (PE) biosynthesis, PA => PS => PE (M00093)
- Arginine biosynthesis, ornithine => arginine (M00844)
- Siroheme biosynthesis, glutamyl-tRNA => siroheme (M00846)
- Glycogen degradation, glycogen => glucose-6P (M00855)
- Glycogen biosynthesis, glucose-1P => glycogen/starch (M00854)
- Arginine succinyltransferase pathway, arginine => glutamate (M00879)
- Lipoic acid biosynthesis, plants and bacteria, octanoyl-ACP => dihydrolipoyl-E2/H (M00881)
- Molybdenum cofactor biosynthesis, GTP => molybdenum cofactor (M00880)
- Pyrimidine deoxyribonucleotide biosynthesis, UDP => dTTP (M00938)
- Proline degradation, proline => glutamate (M00970)
- UDP-GlcNAc biosynthesis, prokaryotes, Fru-6P => UDP-GlcNAc (M00909)
- Ubiquinone biosynthesis, O2-independent, prokaryotes, chorismate (+ polyprenyl-PP) => ubiquinol (M00989)
- UDP-MurNAc biosynthesis, Fru-6P => UDP-MurNAc (M00995)
- PreQ1 biosynthesis, GTP => 7-Aminomethyl-7-deazaguanine (M00988)
- UDP-ManNAcA biosynthesis, UDP-GlcNAc => UDP-ManNAcA (M01014)
- dTDP-D-Fuc4NAc biosynthesis, Glc-1P => dTDP-D-Fuc4NAc (M01025)
- GDP-Man biosynthesis, Fru-6P => GDP-Man (M01000)

## Related pathways
- Glycolysis / Gluconeogenesis; Citrate cycle (TCA cycle); Pentose phosphate pathway; Pentose and glucuronate interconversions; Fructose and mannose metabolism; Galactose metabolism; Ascorbate and aldarate metabolism; Fatty acid biosynthesis; Fatty acid degradation; Ubiquinone and other terpenoid-quinone biosynthesis; Oxidative phosphorylation; Arginine biosynthesis; Purine metabolism; Pyrimidine metabolism; Alanine, aspartate and glutamate metabolism; Glycine, serine and threonine metabolism; Monobactam biosynthesis; Cysteine and methionine metabolism; Valine, leucine and isoleucine degradation; Valine, leucine and isoleucine biosynthesis; Lysine biosynthesis; Lysine degradation; Arginine and proline metabolism; Carbapenem biosynthesis; Histidine metabolism; Tyrosine metabolism; Phenylalanine metabolism; Chlorocyclohexane and chlorobenzene degradation; Benzoate degradation; Fluorobenzoate degradation; Tryptophan metabolism; Phenylalanine, tyrosine and tryptophan biosynthesis; Novobiocin biosynthesis; beta-Alanine metabolism; Taurine and hypotaurine metabolism; Phosphonate and phosphinate metabolism; Selenocompound metabolism; Cyanoamino acid metabolism; D-Amino acid metabolism; Glutathione metabolism; Starch and sucrose metabolism; Other glycan degradation; Amino sugar and nucleotide sugar metabolism; Streptomycin biosynthesis; Polyketide sugar unit biosynthesis; Acarbose and validamycin biosynthesis; Lipopolysaccharide biosynthesis; O-Antigen nucleotide sugar biosynthesis; O-Antigen repeat unit biosynthesis; Exopolysaccharide biosynthesis; Peptidoglycan biosynthesis; Teichoic acid biosynthesis; Glycerolipid metabolism; Inositol phosphate metabolism; Glycerophospholipid metabolism; Ether lipid metabolism; alpha-Linolenic acid metabolism; Sphingolipid metabolism; Pyruvate metabolism; Toluene degradation; Chloroalkane and chloroalkene degradation; Naphthalene degradation; Aminobenzoate degradation; Glyoxylate and dicarboxylate metabolism; Nitrotoluene degradation; Propanoate metabolism; Butanoate metabolism; C5-Branched dibasic acid metabolism; One carbon pool by folate; Methane metabolism; Thiamine metabolism; Riboflavin metabolism; Vitamin B6 metabolism; Nicotinate and nicotinamide metabolism; Pantothenate and CoA biosynthesis; Biotin metabolism; Lipoic acid metabolism; Folate biosynthesis; Porphyrin metabolism; Terpenoid backbone biosynthesis; Pinene, camphor and geraniol degradation; Nitrogen metabolism; Sulfur metabolism; Caprolactam degradation; Degradation of flavonoids; Biosynthesis of various other secondary metabolites; Biosynthesis of various plant secondary metabolites; Biosynthesis of unsaturated fatty acids; Biosynthesis of siderophore group nonribosomal peptides
